Methane metabolism in Chlorobaculum parvum NCIB 8327
Subsystem of KBase model GCF_000020505.1, a genome-scale metabolic model of Chlorobaculum parvum NCIB 8327. It holds 4 reactions and 7 genes.
The model file names no subsystems; reactions are grouped by the subsystem or pathway that their identifiers have in BiGG, VMH, KEGG or MetaCyc, so a group may be only a fragment of its pathway.

1. Coenzyme B:coenzyme M:methanophenazine oxidoreductase (rxn03126_c0), EC 1.8.98.1
   H+ + CoM-S-S-CoB + Dihydromethanophenazine → CoM + HTP + Methanophenazine  (cytosol)
   Genes: CPAR_RS04845 or CPAR_RS04840

2. ATP:D-fructose-6-phosphate 1-phosphotransferase (rxn00545_c0), EC 2.7.1.11
   ATP + D-fructose-6-phosphate ⇌ ADP + H+ + D-fructose-1,6-bisphosphate  (cytosol)
   Genes: CPAR_RS07760 and CPAR_RS09040

3. D-Fructose-1,6-bisphosphate 1-phosphohydrolase (rxn00549_c0), EC 3.1.3.11
   H2O + D-fructose-1,6-bisphosphate → Phosphate + D-fructose-6-phosphate  (cytosol)
   Genes: CPAR_RS08515

4. D-fructose-1,6-bisphosphate D-glyceraldehyde-3-phosphate-lyase (glycerone-phosphate-forming) (rxn00786_c0), EC 4.1.2.13
   D-fructose-1,6-bisphosphate ⇌ Glycerone-phosphate + Glyceraldehyde3-phosphate  (cytosol)
   Genes: CPAR_RS05015 or CPAR_RS02130